Pantothenate and CoA biosynthesis in Pseudomonas paraeruginosa PA7
Subsystem of Pseudomonas_aeruginosa_PA7_SEED_model (liaochen1988/Source_code_for_Pseudomonas_Metabolomics_Paper), a genome-scale metabolic model of Pseudomonas paraeruginosa PA7. It holds 13 reactions and 14 genes.
The model file names no subsystems; reactions are grouped by the subsystem or pathway that their identifiers have in BiGG, VMH, KEGG or MetaCyc, so a group may be only a fragment of its pathway.

- H2O + Pantetheine <=> PAN + Cysteamine in the cytosol_0. pantetheine amidohydrolase (EC 3.5.1.92), encoded by fig|287.6657.peg.4552.
- ATP + PAN <=> ADP + H+ + 4-phosphopantothenate in the cytosol_0. ATP:pantothenate 4'-phosphotransferase (EC 2.7.1.33), encoded by fig|287.6657.peg.813.
- CTP + L-Cysteine + 4-phosphopantothenate => PPi + CMP + 2 H+ + (R)-4'-Phosphopantothenoyl-L-cysteine in the cytosol_0. 4 Phosphopantothenate L cysteine ligase (EC 6.3.2.5), encoded by fig|287.6657.peg.5998.
- H+ + (R)-4'-Phosphopantothenoyl-L-cysteine => CO2 + Phosphopantetheine in the cytosol_0. N-[(R)-4'-Phosphopantothenoyl]-L-cysteine carboxy-lyase (EC 4.1.1.36), encoded by (fig|287.6657.peg.5998 and fig|287.6657.peg.5998) or fig|287.6657.peg.3576.
- ATP + Phosphopantetheine <=> PPi + Dephospho-CoA in the cytosol_0. ATP:pantetheine-4'-phosphate adenylyltransferase (EC 2.7.7.3), encoded by fig|287.6657.peg.459.
- ATP + Dephospho-CoA => ADP + CoA + H+ in the cytosol_0. ATP:dephospho-CoA 3'-phosphotransferase (EC 2.7.1.24), encoded by fig|287.6657.peg.5093.
- ATP + L-Cysteine + 4-phosphopantothenate => PPi + AMP + 2 H+ + (R)-4'-Phosphopantothenoyl-L-cysteine in the cytosol_0. 4 Phosphopantothenate L cysteine ligase (EC 6.3.2.5, 6.3.2.51), encoded by fig|287.6657.peg.5998.
- NADP + Pantoate <=> NADPH + H+ + 2-Dehydropantoate in the cytosol_0. Pantoate NADP 2 oxidoreductase (EC 1.1.1.169), encoded by (fig|287.6657.peg.4898 or fig|287.6657.peg.3503) or (fig|287.6657.peg.3503 or fig|287.6657.peg.4898).
- H2O + 3-Methyl-2-oxobutanoate + 5-10-Methylenetetrahydrofolate <=> Tetrahydrofolate + 2-Dehydropantoate in the cytosol_0. 5 10 Methylenetetrahydrofolate 3 methyl 2 oxobutanoate hydroxymethyltransferase (EC 2.1.2.11), encoded by (fig|287.6657.peg.3624 or fig|287.6657.peg.5366) or fig|287.6657.peg.5490.
- H+ + ALCTT + NADPH => NADP + 2,3-Dihydroxy-isovalerate in the cytosol_0. 2,3-Dihydroxy-3-methylbutanoate:NADP+ oxidoreductase (isomerizing) (EC 1.1.1.86), encoded by unknown gene.
- 2,3-Dihydroxy-isovalerate => H2O + 3-Methyl-2-oxobutanoate in the cytosol_0. 2,3-Dihydroxy-3-methylbutanoate hydro-lyase (EC 4.2.1.9), encoded by fig|287.6657.peg.448.
- H2O + ACP => 2 H+ + Phosphopantetheine + apo-ACP in the cytosol_0. [Acyl-carrier-protein] 4'-pantetheine-phosphohydrolase (EC 3.1.4.14), encoded by fig|287.6657.peg.4854.
- CoA + apo-ACP <=> Adenosine 3-5-bisphosphate + ACP in the cytosol_0. CoA:apo-[acyl-carrier-protein] pantetheinephosphotransferase (EC 2.7.8.-, 2.7.8.7), encoded by fig|287.6657.peg.4161.

Genes: fig|287.6657.peg.5998, fig|287.6657.peg.448, fig|287.6657.peg.5093, fig|287.6657.peg.459, fig|287.6657.peg.4854, fig|287.6657.peg.4161, fig|287.6657.peg.813, fig|287.6657.peg.4552, fig|287.6657.peg.4898, fig|287.6657.peg.3503, fig|287.6657.peg.3624, fig|287.6657.peg.5366, fig|287.6657.peg.5490, fig|287.6657.peg.3576